ROS detoxification in Campylobacter jejuni subsp jejuni 51037
Subsystem of AGORA2 Campylobacter jejuni subsp jejuni 51037, a genome-scale metabolic model of Campylobacter jejuni subsp jejuni 51037, version 2.01. It holds 3 reactions and 9 genes.

- 2 proton + 2 superoxide → Hydrogen peroxide + O2 in the cytosol. Superoxide Dismutase (EC 1.15.1.1), encoded by WP_002851662.1 or CJE28_RS03550.
- Hydrogen peroxide + Reduced thioredoxin → 2 Water + Oxidized thioredoxin in the cytosol. hydrogen peroxide reductase (thioredoxin) (EC 1.11.1.7), encoded by WP_002860105.1 or WP_002867200.1 or WP_002860104.1 or CJE28_RS01335 or WP_002869638.1.
- 2 Hydrogen peroxide → 2 Water + O2 in the cytosol. Hydrogen-Peroxide:Hydrogen-Peroxide Oxidoreductase Ec:1.11.1.6, encoded by (WP_002869571.1 or CJE28_RS08695) or (WP_002869571.1 or CJE28_RS08695).

Genes: WP_002851662.1, CJE28_RS03550, WP_002860105.1, WP_002867200.1, WP_002860104.1, CJE28_RS01335, WP_002869638.1, WP_002869571.1, CJE28_RS08695